GCA_029023785.1 (dienerlab/2026_strain_course): adenine and adenosine salvage V
Organism: an organism or community that the file does not name
13 reactions and 3 genes.

reaction | equation | compartment | EC | gene rule | PMID
Adenosine aminohydrolase | H2O + H+ + Adenosine => NH3 + Inosine | cytosol | 3.5.4.4 | - | -
inosine:phosphate alpha-D-ribosyltransferase | Phosphate + Inosine <=> Ribose 1-phosphate + HYXN | cytosol | 2.4.2.1 | CP118955_1_48 or CP118955_1_49 | -
Deoxyinosine:orthophosphate ribosyltransferase | Phosphate + Deoxyinosine <=> HYXN + deoxyribose-1-phosphate | cytosol | 2.4.2.2, 2.4.2.4 | CP118955_1_40 or CP118955_1_48 or CP118955_1_49 | -
Deoxyguanosine:orthophosphate ribosyltransferase | Phosphate + Deoxyguanosine <=> Guanine + deoxyribose-1-phosphate | cytosol | 2.4.2.2, 2.4.2.4 | CP118955_1_40 or CP118955_1_48 or CP118955_1_49 | -
guanosine:phosphate alpha-D-ribosyltransferase | Phosphate + Guanosine <=> Ribose 1-phosphate + Guanine | cytosol | 2.4.2.1 | CP118955_1_48 or CP118955_1_49 | -
Adenosine:phosphate alpha-D-ribosyltransferase | Phosphate + Adenosine <=> Adenine + Ribose 1-phosphate | cytosol | 2.4.2.1 | CP118955_1_48 or CP118955_1_49 | -
Deoxyadenosine:orthophosphate ribosyltransferase | Phosphate + Deoxyadenosine <=> Adenine + deoxyribose-1-phosphate | cytosol | 2.4.2.1 | CP118955_1_48 or CP118955_1_49 | -
deoxyuridine:orthophosphate 2-deoxy-D-ribosyltransferase | Phosphate + Deoxyuridine <=> Uracil + deoxyribose-1-phosphate | cytosol | 2.4.2.2, 2.4.2.4 | CP118955_1_40 or CP118955_1_48 or CP118955_1_49 | -
purine-nucleoside:phosphate ribosyltransferase | Phosphate + Nebularine <=> Ribose 1-phosphate + Purine | cytosol | 2.4.2.1 | CP118955_1_48 or CP118955_1_49 | -
N-Ribosylnicotinamide:orthophosphate ribosyltransferase | Phosphate + N-Ribosylnicotinamide => H+ + Ribose 1-phosphate + Nicotinamide | cytosol | 2.4.2.1 | CP118955_1_48 or CP118955_1_49 | -
Nicotinate D-ribonucleoside:orthophosphate ribosyltransferase | Phosphate + Nicotinate D-ribonucleoside => H+ + Ribose 1-phosphate + Niacin | cytosol | 2.4.2.1 | CP118955_1_48 or CP118955_1_49 | -
Xanthosine:orthophosphate ribosyltransferase | Phosphate + Xanthosine => Ribose 1-phosphate + XAN | cytosol | 2.4.2.1 | CP118955_1_48 or CP118955_1_49 | -
Deoxyadenosine aminohydrolase | H2O + H+ + Deoxyadenosine => NH3 + Deoxyinosine | cytosol | 3.5.4.4 | - | -